AGORA 1.03 Clostridium sporosphaeroides DSM 1294: Folate metabolism
Organism: Clostridium sporosphaeroides DSM 1294
27 reactions and 22 genes.

- chorismate + L-glutamine => 4-amino-4-deoxychorismate + L-glutamate(1-) in the cytosol. 4-amino-4-deoxychorismate synthase (EC 2.6.1.85), encoded by g.29574.CDS.1523.
- ATP + Dihydropteroate + L-glutamate(1-) => ADP + 7,8-Dihydrofolate + H+ + phosphate in the cytosol. dihydrofolate synthase (EC 6.3.2.12, 6.3.2.17), encoded by 1121334.3.peg.3011.
- ATP + 4 L-glutamate(1-) + 5,6,7,8-Tetrahydrofolate => pentaglutamyl folate (THF) + ADP + 3 H2O + H+ + phosphate in the cytosol. Folylpolyglutamate Synthetase, encoded by 1121334.3.peg.3011.
- 10-Formyltetrahydrofolate + ATP + 4 L-glutamate(1-) => 10-formyltetrahydrofolate-[Glu](5) + ADP + 3 H2O + H+ + phosphate in the cytosol. Folylpolyglutamate Synthetase (10Fthf), encoded by g.29574.CDS.3399 and g.29574.CDS.3399.
- ATP + L-glutamate(1-) + 5,6,7,8-Tetrahydrofolate => ADP + H+ + phosphate + Tetrahydrofolyl-[Glu](2) in the cytosol. TetrahydrofolateL-glutamate gamma-ligase (ADP-forming) (EC 6.3.2.17), encoded by g.29574.CDS.3399 and g.29574.CDS.3399.
- 5-Formiminotetrahydrofolate + L-glutamate(1-) <=> N-Formimidoyl-L-glutamate + H+ + 5,6,7,8-Tetrahydrofolate in the cytosol. Glutamate formiminotransferase (EC 2.1.2.5) @ Glutamate formyltransferase, encoded by g.29574.CDS.3220 or g.29574.CDS.2142.
- 2 NAD+ + 5,6,7,8-Tetrahydrofolate <=> Folate + H+ + 2 NADH in the cytosol. tetrahydrofolate NAD oxidoreductase, encoded by unknown gene.
- ATP + Formate + 5,6,7,8-Tetrahydrofolate => 10-Formyltetrahydrofolate + ADP + phosphate in the cytosol. Formate-Tetrahydrofolate Ligase, encoded by g.29574.CDS.3120.
- H2O + 5,10-Methenyltetrahydrofolate <=> 10-Formyltetrahydrofolate + H+ in the cytosol. Methenyltetrahydrofolate Cyclohydrolase (EC 1.5.1.15, 3.5.4.9), encoded by g.29574.CDS.3120 or ((g.29574.CDS.2761 or g.29574.CDS.1719) and (g.29574.CDS.2761 or g.29574.CDS.1719)).
- Glycine + NAD+ + 5,6,7,8-Tetrahydrofolate => CO2 + 5,10-Methylenetetrahydrofolate + NADH + Ammonium in the cytosol. Glycine Cleavage System (EC 1.4.4.2, 1.8.1.4, 2.1.2.10), encoded by g.29574.CDS.3162.
- 5,10-Methylenetetrahydrofolate + NADP+ <=> 5,10-Methenyltetrahydrofolate + NADPH in the cytosol. Methylenetetrahydrofolate Dehydrogenase (NADP) (EC 1.5.1.5), encoded by (g.29574.CDS.2761 or g.29574.CDS.1719) and (g.29574.CDS.1719 or g.29574.CDS.2761).
- 5-formyltetrahydrofolate(2-) + H+ <=> H2O + 5,10-Methenyltetrahydrofolate in the cytosol. aminomethyltransferase, encoded by g.29574.CDS.3162.
- 5-Formiminotetrahydrofolate + 2 H+ <=> 5,10-Methenyltetrahydrofolate + Ammonium in the cytosol. Formiminotetrahydrofolate Cyclodeaminase (Ec 4.3.1.4), encoded by g.29574.CDS.3134.
- 5-Methyltetrahydrofolate + NAD+ <=> 2 H+ + 5,10-Methylenetetrahydrofolate + NADH in the cytosol. 5-Methyltetrahydrofolate:NAD+ Oxidoreductase / Ec:1.5.1.20, encoded by unknown gene.
- 7,8-dihydroneopterin 3-triphosphate(4-) + 3 H2O => Dihydroneopterin + 2 H+ + 3 phosphate in the cytosol. alkaline phosphatase (Dihydroneopterin) (EC 3.1.3.1), encoded by g.29574.CDS.425 or g.29574.CDS.2897.
- Dihydroneopterin => 2-Amino-4-hydroxy-6-hydroxymethyl-7,8-dihydropteridine + glycolaldehyde in the cytosol. dihydroneopterin aldolase, encoded by g.29574.CDS.10.
- 2-Amino-4-hydroxy-6-hydroxymethyl-7,8-dihydropteridine + 4-Aminobenzoate => Dihydropteroate + H2O in the cytosol. dihydropteroate synthase, encoded by g.29574.CDS.582.
- 2-Amino-4-hydroxy-6-hydroxymethyl-7,8-dihydropteridine + ATP => 2-Amino-4-hydroxy-6-hydroxymethyl-7,8-dihydropteridine diphosphate + AMP + H+ in the cytosol. 2-amino-4-hydroxy-6-hydroxymethyldihydropteridine diphosphokinase, encoded by g.29574.CDS.863.
- 2-Amino-4-hydroxy-6-hydroxymethyl-7,8-dihydropteridine diphosphate + 4-Aminobenzoate => Dihydropteroate + Diphosphate in the cytosol. dihydropteroate synthase (EC 2.5.1.15), encoded by g.29574.CDS.582.
- Dihydroneopterin => 6-hydroxymethyl dihydropterin + glycolaldehyde in the cytosol. dihydroneopterin aldolase, encoded by 1121334.3.peg.877.
- 6-hydroxymethyl dihydropterin + ATP => 6-hydroxymethyl-dihydropterin pyrophosphate + AMP + H+ in the cytosol. 6-hydroxymethyl-dihydropterin pyrophosphokinase (EC 2.7.6.3), encoded by 1121334.3.peg.876.
- 4-Aminobenzoate + 6-hydroxymethyl-dihydropterin pyrophosphate => Dihydropteroate + Diphosphate in the cytosol. dihydropteroate synthase (EC 2.5.1.15), encoded by 1121334.3.peg.878.
- 5-formyltetrahydrofolate(2-) + ATP => ADP + 5,10-Methenyltetrahydrofolate + phosphate in the cytosol. 5-Formethyltetrahydrofolate Cyclo-Ligase (EC 6.3.3.2), encoded by g.29574.CDS.310 or g.29574.CDS.594.
- GTP + H2O => Formamidopyrimidine nucleoside triphosphate in the cytosol. GTP 7, 8-8, 9-Dihydrolase (EC 3.5.4.16), encoded by g.29574.CDS.697 or g.29574.CDS.2118.
- Formamidopyrimidine nucleoside triphosphate + H2O => 2,5-Diaminopyrimidine nucleoside triphosphate + Formate + H+ in the cytosol. Formamidopyrimidine Nucleoside Triphosphate 7, 8-8, 9-Dihydrolase (EC 3.5.4.16), encoded by g.29574.CDS.697 or g.29574.CDS.2118.
- 2,5-Diaminopyrimidine nucleoside triphosphate => 2,5-Diamino-6-(5-triphosphoryl-3,4-trihydroxy-2-oxopentyl)- amino-4-oxopyrimidine in the cytosol. GTP 7, 8-8, 9-Dihydrolase (EC 3.5.4.16), encoded by g.29574.CDS.697 or g.29574.CDS.2118.
- 7,8-dihydroneopterin 3-triphosphate(4-) + H2O => 2,5-Diamino-6-(5-triphosphoryl-3,4-trihydroxy-2-oxopentyl)- amino-4-oxopyrimidine in the cytosol. 2-Amino-4-Hydroxy-6- (Erythro-1, 2, 3-Trihydroxypropyl) Dihydropteridine Triphosphate 7, 8-8, 9-Dihydrolase (EC 3.5.4.16), encoded by g.29574.CDS.697 or g.29574.CDS.2118.